AGORA2 Streptococcus pneumoniae 2061617: Hyaluronan metabolism
Organism: Streptococcus pneumoniae 2061617
3 reactions.

reaction | equation | compartment | EC | gene rule | PMID
GLCAASE8e: beta-glucuronidase, hyaluronan degradation | H2O + hyaluronan => D-glucuronate + hyaluronan degradation product 1 | extracellular space | 3.2.1.31 | - | -
NACHEX27e: beta-N-acetylhexosaminidase, hyaluronan degradation | H2O + hyaluronan degradation product 1 => N-acetyl-D-glucosamine + hyaluronan biosynthesis, precursor 1 | extracellular space | 3.2.1.52 | - | -
GLCAASE9e: beta-glucuronidase, hyaluronan degradation | 2 H2O + hyaluronan biosynthesis, precursor 1 => N-acetyl-D-glucosamine + D-glucuronate | extracellular space | 3.2.1.31 | - | -